Phosphatidylcholine Biosynthesis PC(18:3(6Z,9Z,12Z)/20:1(11Z)) (SMP0086972, PW087991)

Organism: Rattus norvegicus
Category: Metabolite Pathway / Metabolic
Propagated by homology from PW015360

Description
Phosphatidylcholines (PC) are a class of phospholipids that incorporate a phosphocholine headgroup into a diacylglycerol backbone. They are the most abundant phospholipid in eukaryotic cell membranes and has both structural and signalling roles. In eukaryotes, there exist two phosphatidylcholine biosynthesis pathways: the Kennedy pathway and the methylation pathway. The Kennedy pathway begins with the direct phosphorylation of free choline into phosphocholine followed by conversion into CDP-choline and subsequently phosphatidylcholine. It is the major synthesis route in animals. The methylation pathway involves the 3 successive methylations of phosphatidylethanolamine to form phosphatidylcholine. The first reaction of the Kennedy pathway involves the cytosol-localized enzyme choline/ethanolamine kinase catalyzing the conversion of choline into phosphocholine. Second, choline-phosphate cytidylyltransferase, localized to the endoplasmic reticulum membrane, catalyzes the conversion of phosphocholine to CDP-choline. Last, choline/ethanolaminephosphotransferase catalyzes phosphatidylcholine biosynthesis from CDP-choline. It requires either magnesium or manganese ions as cofactors. A parallel Kennedy pathway forms phosphatidylethanolamine from ethanolamine - the only difference being a different enzyme, ethanolamine-phosphate cytidylyltransferase, catalyzing the second step. Phosphatidylethanolamine is also synthesized from phosphatidylserine in the mitochondrial membrane by phosphatidylserine decarboxylase. Phosphatidylethanolamine funnels into the methylation pathway in which phosphatidylethanolamine N-methyltransferase (PEMT) then catalyzes three sequential N-methylation steps to convert phosphatidylethanolamine to phosphatidylcholine. PEMT uses S-adenosyl-L-methionine as a methyl donor.

Reactions
1. PS(18:3(6Z,9Z,12Z)/20:1(11Z)) => PE(18:3(6Z,9Z,12Z)/20:1(11Z)) + Carbon dioxide; enzyme: Phosphatidylserine decarboxylase proenzyme, mitochondrial (Pisd)
2. Transport: PE(18:3(6Z,9Z,12Z)/20:1(11Z)) [Endoplasmic Reticulum Membrane] => PE(18:3(6Z,9Z,12Z)/20:1(11Z)) [Mitochondrial membrane]
3. Transport: PE(18:3(6Z,9Z,12Z)/20:1(11Z)) [Mitochondrial Inner Membrane] => PE(18:3(6Z,9Z,12Z)/20:1(11Z)) [Mitochondrial membrane]
4. PE(18:3(6Z,9Z,12Z)/20:1(11Z)) + S-Adenosylmethionine => S-Adenosylhomocysteine + PE-NMe(18:3(6Z,9Z,12Z)/20:1(11Z)); enzyme: Phosphatidylethanolamine N-methyltransferase (Pemt)
5. PE-NMe(18:3(6Z,9Z,12Z)/20:1(11Z)) + S-Adenosylmethionine => S-Adenosylhomocysteine + PE-NMe2(18:3(6Z,9Z,12Z)/20:1(11Z)); enzyme: Phosphatidylethanolamine N-methyltransferase (Pemt); EC 2.1.1.71
6. PE-NMe2(18:3(6Z,9Z,12Z)/20:1(11Z)) + S-Adenosylmethionine => PC(18:3(6Z,9Z,12Z)/20:1(11Z)) + S-Adenosylhomocysteine; enzyme: Phosphatidylethanolamine N-methyltransferase (Pemt); EC 2.1.1.71
7. Transport: PC(18:3(6Z,9Z,12Z)/20:1(11Z)) [Endoplasmic Reticulum Membrane] => PC(18:3(6Z,9Z,12Z)/20:1(11Z)) [Mitochondrial membrane]
8. Ethanolamine + Adenosine triphosphate => Adenosine diphosphate + Hydrogen Ion + O-Phosphoethanolamine; enzyme: Choline/ethanolamine kinase (Chka); EC 2.7.1.82
9. Cytidine triphosphate + O-Phosphoethanolamine => CDP-Ethanolamine + Pyrophosphate; enzyme: Ethanolamine-phosphate cytidylyltransferase (Pcyt2); EC 2.7.7.14
10. DG(18:3(6Z,9Z,12Z)/20:1(11Z)/0:0) + CDP-Ethanolamine => Cytidine monophosphate + PE(18:3(6Z,9Z,12Z)/20:1(11Z)); enzyme: Cholinephosphotransferase 1 (Chpt1)
11. Choline + Adenosine triphosphate => Adenosine diphosphate + Phosphorylcholine; enzyme: Choline/ethanolamine kinase (Chka)
12. Cytidine triphosphate + Phosphorylcholine => CDP-Choline + Pyrophosphate; enzyme: Choline-phosphate cytidylyltransferase (Pcyt1a); EC 2.7.7.15
13. DG(18:3(6Z,9Z,12Z)/20:1(11Z)/0:0) + CDP-Choline => Cytidine monophosphate + PC(18:3(6Z,9Z,12Z)/20:1(11Z)) + Hydrogen Ion; enzyme: Cholinephosphotransferase 1 (Chpt1)

Proteins
Phosphatidylethanolamine N-methyltransferase (Pemt, Q08388); Phosphatidylserine decarboxylase proenzyme, mitochondrial (Pisd, D3ZAW2); Choline-phosphate cytidylyltransferase A (Pcyt1a, P19836); Ethanolamine-phosphate cytidylyltransferase (Pcyt2, O88637); Choline kinase alpha (Chka, Q01134); Cholinephosphotransferase 1 (Chpt1, Q66H21)

Metabolites
Adenosine diphosphate; Adenosine triphosphate; CDP-Choline; CDP-Ethanolamine; Carbon dioxide; Choline; Cytidine monophosphate; Cytidine triphosphate; DG(18:3(6Z,9Z,12Z)/20:1(11Z)/0:0); Ethanolamine; Hydrogen Ion; O-Phosphoethanolamine; PC(18:3(6Z,9Z,12Z)/20:1(11Z)); PE(18:3(6Z,9Z,12Z)/20:1(11Z)); PE-NMe(18:3(6Z,9Z,12Z)/20:1(11Z)); PE-NMe2(18:3(6Z,9Z,12Z)/20:1(11Z)); PS(18:3(6Z,9Z,12Z)/20:1(11Z)); Phosphorylcholine; Pyrophosphate; S-Adenosylhomocysteine; S-Adenosylmethionine

References
PMID 10493918, PMID 15489334, PMID 22673903, PMID 2166941, PMID 8381041